A KEGG organism pathway
Organism: Chlamydia muridarum Nigg3 clone G28.38.1 (Prokaryotes > Bacteria > Chlamydiota > Chlamydia)
Projected from a reference pathway through KEGG orthologs, so not all of it need apply to this organism.

Reaction sequence 1 (genes listed for only part of it)
1. L-Aspartate => 4-Phospho-L-aspartate. ATP + L-Aspartate <=> ADP + 4-Phospho-L-aspartate (R00480, EC 2.7.2.4). Catalysed by aspartate kinase: NC81_03245.
2. 4-Phospho-L-aspartate => L-Aspartate 4-semialdehyde. L-Aspartate 4-semialdehyde + Orthophosphate + NADP+ <=> 4-Phospho-L-aspartate + NADPH + H+ (R02291, EC 1.2.1.11). Catalysed by aspartate-semialdehyde dehydrogenase: NC81_03250.
3. L-Aspartate 4-semialdehyde => (2S,4S)-4-Hydroxy-2,3,4,5-tetrahydrodipicolinate. L-Aspartate 4-semialdehyde + Pyruvate <=> (2S,4S)-4-Hydroxy-2,3,4,5-tetrahydrodipicolinate + H2O (R10147, EC 4.3.3.7). Catalysed by 4-hydroxy-tetrahydrodipicolinate synthase: NC81_03240.
4. (2S,4S)-4-Hydroxy-2,3,4,5-tetrahydrodipicolinate => 2,3,4,5-Tetrahydrodipicolinate. 2,3,4,5-Tetrahydrodipicolinate + NAD+ + H2O <=> (2S,4S)-4-Hydroxy-2,3,4,5-tetrahydrodipicolinate + NADH + H+ (R04198, EC 1.17.1.8). Catalysed by 4-hydroxy-tetrahydrodipicolinate reductase: NC81_03255. Alternatively: 2,3,4,5-Tetrahydrodipicolinate + NADP+ + H2O <=> (2S,4S)-4-Hydroxy-2,3,4,5-tetrahydrodipicolinate + NADPH + H+ (R04199, EC 1.17.1.8). Catalysed by 4-hydroxy-tetrahydrodipicolinate reductase: NC81_03255.
5. 2,3,4,5-Tetrahydrodipicolinate <=> LL-2,6-Diaminoheptanedioate. LL-2,6-Diaminoheptanedioate + 2-Oxoglutarate <=> 2,3,4,5-Tetrahydrodipicolinate + L-Glutamate + H2O (R07613, EC 2.6.1.83). Catalysed by LL-diaminopimelate aminotransferase: NC81_03395.
6. LL-2,6-Diaminoheptanedioate <=> meso-2,6-Diaminoheptanedioate (R02735, EC 5.1.1.7). Catalysed by diaminopimelate epimerase: NC81_03605.
7. meso-2,6-Diaminoheptanedioate => L-Lysine. Reaction R00451. No gene is listed for this step.

Further reactions
meso-2,6-Diaminoheptanedioate => UDP-N-acetylmuramoyl-L-alanyl-gamma-D-glutamyl-meso-2,6-diaminopimelate. ATP + UDP-N-acetylmuramoyl-L-alanyl-D-glutamate + meso-2,6-Diaminoheptanedioate <=> ADP + Orthophosphate + UDP-N-acetylmuramoyl-L-alanyl-gamma-D-glutamyl-meso-2,6-diaminopimelate (R02788, EC 6.3.2.13). Catalysed by UDP-N-acetylmuramoyl-L-alanyl-D-glutamate--2,6-diaminopimelate ligase: NC81_02735.
UDP-N-acetylmuramoyl-L-alanyl-gamma-D-glutamyl-meso-2,6-diaminopimelate => UDP-N-acetylmuramoyl-L-alanyl-D-glutamyl-6-carboxy-L-lysyl-D-alanyl-D-alanine. ATP + UDP-N-acetylmuramoyl-L-alanyl-gamma-D-glutamyl-meso-2,6-diaminopimelate + D-Alanyl-D-alanine <=> ADP + Orthophosphate + UDP-N-acetylmuramoyl-L-alanyl-D-glutamyl-6-carboxy-L-lysyl-D-alanyl-D-alanine (R04617, EC 6.3.2.10). Catalysed by UDP-N-acetylmuramoyl-tripeptide--D-alanyl-D-alanine ligase: NC81_00725.

Compounds on the reference map, across all species
Acetyl-CoA; 2-Oxoglutarate; L-Lysine; L-Aspartate; L-Homoserine; 2-Oxoadipate; L-Aspartate 4-semialdehyde; N6-(L-1,3-Dicarboxypropyl)-L-lysine; LL-2,6-Diaminoheptanedioate; meso-2,6-Diaminoheptanedioate; L-2-Aminoadipate; (R)-2-Hydroxybutane-1,2,4-tricarboxylate; 4-Phospho-L-aspartate; L-2-Amino-6-oxoheptanedioate; 2,3,4,5-Tetrahydrodipicolinate; (Z)-But-1-ene-1,2,4-tricarboxylate; L-2-Aminoadipate 6-semialdehyde; N6-Acetyl-LL-2,6-diaminoheptanedioate; N-Succinyl-LL-2,6-diaminoheptanedioate; N-Succinyl-2-L-amino-6-oxoheptanedioate; UDP-N-acetylmuramoyl-L-alanyl-gamma-D-glutamyl-meso-2,6-diaminopimelate; UDP-N-acetylmuramoyl-L-alanyl-D-glutamyl-6-carboxy-L-lysyl-D-alanyl-D-alanine; alpha-Aminoadipoyl-S-acyl enzyme; N-Acetyl-L-2-amino-6-oxopimelate; L-2-Aminoadipate adenylate; Homoisocitrate; L-Pyrrolysine; LysW-gamma-L-alpha-aminoadipate; LysW-gamma-L-alpha-aminoadipyl 6-phosphate; LysW-gamma-L-alpha-aminoadipate 6-semialdehyde; LysW-gamma-L-lysine; (2S,4S)-4-Hydroxy-2,3,4,5-tetrahydrodipicolinate; (2R,3R)-3-Methylornithine; (2R,3R)-3-Methylornithinyl-N6-lysine; (2R,3R)-3-Methylglutamyl-5-semialdehyde-N6-lysine

Name of this pathway: Lysine biosynthesis - Chlamydia muridarum Nigg3 clone G28.38.1
KEGG pathway cmg00300
Class: Metabolism > Amino acid metabolism

Related pathways
Glycolysis / Gluconeogenesis; Citrate cycle (TCA cycle); Alanine, aspartate and glutamate metabolism; Glycine, serine and threonine metabolism; Lysine degradation; Peptidoglycan biosynthesis; Pyruvate metabolism
